Cardiolipin Biosynthesis CL(18:1(9Z)/18:4(6Z,9Z,12Z,15Z)/20:2(11Z,14Z)/18:2(9Z,12Z)) (SMP0215048, PW216741)

Organism: Homo sapiens
Category: Metabolite Pathway / Metabolic

Description:
Cardiolipin (CL) is an important component of the inner mitochondrial membrane where it constitutes about 20% of the total lipid composition. It is essential for the optimal function of numerous enzymes that are involved in mitochondrial energy metabolism (Wikipedia). Cardiolipin biosynthesis occurs mainly in the mitochondria, but there also exists an alternative synthesis route for CDP-diacylglycerol that takes place in the endoplasmic reticulum. This second route may supplement this pathway. All membrane-localized enzymes are coloured dark green in the image. First, dihydroxyacetone phosphate (or glycerone phosphate) from glycolysis is used by the cytosolic enzyme glycerol-3-phosphate dehydrogenase [NAD(+)] to synthesize sn-glycerol 3-phosphate. Second, the mitochondrial outer membrane enzyme glycerol-3-phosphate acyltransferase esterifies an acyl-group to the sn-1 position of sn-glycerol 3-phosphate to form 1-acyl-sn-glycerol 3-phosphate (lysophosphatidic acid or LPA). Third, the enzyme 1-acyl-sn-glycerol-3-phosphate acyltransferase converts LPA into phosphatidic acid (PA or 1,2-diacyl-sn-glycerol 3-phosphate) by esterifying an acyl-group to the sn-2 position of the glycerol backbone. PA is then transferred to the inner mitochondrial membrane to continue cardiolipin synthesis. Fourth, magnesium-dependent phosphatidate cytidylyltransferase catalyzes the conversion of PA into CDP-diacylglycerol. Fifth, CDP-diacylglycerol--glycerol-3-phosphate 3-phosphatidyltransferase synthesizes phosphatidylglycerophosphate (PGP). Sixth, phosphatidylglycerophosphatase and protein-tyrosine phosphatase dephosphorylates PGP to form phosphatidylglycerol (PG). Last, cardiolipin synthase catalyzes the synthesis of cardiolipin by transferring a phosphatidyl group from a second CDP-diacylglycerol to PG. It requires a divalent metal cation cofactor.

Proteins:
Glycerol-3-phosphate dehydrogenase [NAD(+)], cytoplasmic (GPD1, P21695); 1-Acyl-sn-glycerol-3-phosphate acyltransferase epsilon (AGPAT5, Q9NUQ2); Phosphatidate cytidylyltransferase 2 (CDS2, O95674); CDP-diacylglycerol--glycerol-3-phosphate 3-phosphatidyltransferase, mitochondrial (PGS1, Q32NB8); Phosphatidylglycerophosphatase and protein-tyrosine phosphatase 1 (PTPMT1, Q8WUK0); Cardiolipin synthase (CRLS1, Q9UJA2); Glycerol-3-phosphate acyltransferase

Genes in the diagram:
GPAM

Metabolites:
CDP-DG(20:2(11Z,14Z)/18:2(9Z,12Z)); Coenzyme A; Cytidine monophosphate; Cytidine triphosphate; Dihydroxyacetone phosphate; Glycerol 3-phosphate; Hydrogen Ion; LysoPA(18:1(9Z)/0:0); NAD; NADH; Oleoyl-CoA; PA(18:1(9Z)/18:4(6Z,9Z,12Z,15Z)); PG(16:0/16:0); Phosphate; Pyrophosphate; Stearidonoyl-CoA; Water

Reactions among these elements:
1. Dihydroxyacetone phosphate + NADH => Glycerol 3-phosphate + NAD; catalyst: Glycerol-3-phosphate dehydrogenase [NAD(+)], cytoplasmic (GPD1)
2. Oleoyl-CoA + Glycerol 3-phosphate => Coenzyme A + LysoPA(18:1(9Z)/0:0); catalyst: Glycerol-3-phosphate acyltransferase (GPAM), glycerol-3-phosphate acyltransferase
3. LysoPA(18:1(9Z)/0:0) + Stearidonoyl-CoA => Coenzyme A + PA(18:1(9Z)/18:4(6Z,9Z,12Z,15Z)); catalyst: 1-Acyl-sn-glycerol-3-phosphate acyltransferase epsilon

References:
PMID 16678169, PMID 21173190, PMID 22409430, PMID 16460752, PMID 24549054, PMID 7772607, PMID 14702039, PMID 17974005